Cardiolipin Biosynthesis CL(15:0/19:0/i-19:0/23:0) (SMP0222094)

Organism: Homo sapiens
Category: Metabolic

Reactions among these elements:
1. Dihydroxyacetone phosphate + NADH => Glycerol 3-phosphate + NAD; enzyme: Glycerol-3-phosphate dehydrogenase [NAD(+)], cytoplasmic (GPD1)
2. CDP-DG(15:0/15:0) + Glycerol 3-phosphate => PGP(15:0/15:0) + Cytidine monophosphate; enzyme: CDP-diacylglycerol--glycerol-3-phosphate 3-phosphatidyltransferase, mitochondrial

Proteins:
Glycerol-3-phosphate dehydrogenase [NAD(+)], cytoplasmic (GPD1, P21695); 1-Acyl-sn-glycerol-3-phosphate acyltransferase epsilon (AGPAT5, Q9NUQ2); Phosphatidate cytidylyltransferase 2 (CDS2, O95674); CDP-diacylglycerol--glycerol-3-phosphate 3-phosphatidyltransferase, mitochondrial (PGS1, Q32NB8); Phosphatidylglycerophosphatase and protein-tyrosine phosphatase 1 (PTPMT1, Q8WUK0); Cardiolipin synthase (CRLS1, Q9UJA2); Glycerol-3-phosphate acyltransferase

Genes in the diagram:
GPAM

Metabolites:
CDP-DG(15:0/15:0); Coenzyme A; Cytidine monophosphate; Cytidine triphosphate; Dihydroxyacetone phosphate; Glycerol 3-phosphate; Hydrogen Ion; LysoPA(15:0/0:0); NAD; NADH; Oleoyl-CoA; PA(15:0/15:0); PG(16:0/16:0); PGP(15:0/15:0); Phosphate; Pyrophosphate; Tetradecanoyl-CoA ; Water

Description:
Cardiolipin (CL) is an important component of the inner mitochondrial membrane where it constitutes about 20% of the total lipid composition. It is essential for the optimal function of numerous enzymes that are involved in mitochondrial energy metabolism (Wikipedia). Cardiolipin biosynthesis occurs mainly in the mitochondria, but there also exists an alternative synthesis route for CDP-diacylglycerol that takes place in the endoplasmic reticulum. This second route may supplement this pathway. All membrane-localized enzymes are coloured dark green in the image. First, dihydroxyacetone phosphate (or glycerone phosphate) from glycolysis is used by the cytosolic enzyme glycerol-3-phosphate dehydrogenase [NAD(+)] to synthesize sn-glycerol 3-phosphate. Second, the mitochondrial outer membrane enzyme glycerol-3-phosphate acyltransferase esterifies an acyl-group to the sn-1 position of sn-glycerol 3-phosphate to form 1-acyl-sn-glycerol 3-phosphate (lysophosphatidic acid or LPA). Third, the enzyme 1-acyl-sn-glycerol-3-phosphate acyltransferase converts LPA into phosphatidic acid (PA or 1,2-diacyl-sn-glycerol 3-phosphate) by esterifying an acyl-group to the sn-2 position of the glycerol backbone. PA is then transferred to the inner mitochondrial membrane to continue cardiolipin synthesis. Fourth, magnesium-dependent phosphatidate cytidylyltransferase catalyzes the conversion of PA into CDP-diacylglycerol. Fifth, CDP-diacylglycerol--glycerol-3-phosphate 3-phosphatidyltransferase synthesizes phosphatidylglycerophosphate (PGP). Sixth, phosphatidylglycerophosphatase and protein-tyrosine phosphatase dephosphorylates PGP to form phosphatidylglycerol (PG). Last, cardiolipin synthase catalyzes the synthesis of cardiolipin by transferring a phosphatidyl group from a second CDP-diacylglycerol to PG. It requires a divalent metal cation cofactor.

References:
PMID 16678169, PMID 21173190, PMID 22409430, PMID 16460752, PMID 24549054, PMID 7772607, PMID 14702039, PMID 17974005